One subsystem of iCN718 strain model 470.1738, a genome-scale metabolic model of Acinetobacter baumannii strain 470.1738: 11 reactions and 11 genes.

reaction | equation | compartment | EC | gene rule | PMID
Cystathionine b-lyase | L-Cystathionine + H2O → L-Homocysteine + Ammonium + Pyruvate | cytosol | 4.4.1.8 | ABAYE0405 | -
Methionine synthase | 5-Methyltetrahydrofolate + L-Homocysteine ⇌ H+ + L-Methionine + 5,6,7,8-Tetrahydrofolate | cytosol | 2.1.1.13 | ABAYE2822 | -
Methionyl-tRNA synthetase | ATP C10H12N5O13P3 + L-Methionine + TRNA(Met) → AMP C10H12N5O7P + L-Methionyl-tRNA (Met) + Diphosphate | cytosol | 6.1.1.10 | metG | -
Methionyl-tRNA formyltransferase | 10-Formyltetrahydrofolate + L-Methionyl-tRNA (Met) → N-Formylmethionyl-tRNA + H+ + 5,6,7,8-Tetrahydrofolate | cytosol | 2.1.2.9 | ABAYE0022 | -
Methionine adenosyltransferase | ATP C10H12N5O13P3 + H2O + L-Methionine → S-Adenosyl-L-methionine + Phosphate + Diphosphate | cytosol | 2.5.1.6 | ABAYE2118 | -
MS_1 | H+ + L-Homocysteine + 5 Methyltetrahydropteroyltri L glutamate C25H36N8O12 ⇌ Tetrahydropteroyltri L glutamate C24H34N8O12 + L-Methionine | cytosol | - | glyA | -
O succinylhomoserine lyase  H2S | Hydrogen sulfide + O-Succinyl-L-homoserine ⇌ L-Homocysteine + Succinate | cytosol | 2.5.1.-, 2.5.1.48 | ABAYE1970 | -
O-aceytlhomoserine thiol lyase | O Acetyl L homoserine C6H11NO4 + Hydrogen sulfide ⇌ Acetate + L-Homocysteine | cytosol | - | ABAYE0264 | -
HCYSS2 | O Acetyl L homoserine C6H11NO4 + Reduced thioredoxin + Thiosulfate ⇌ Acetate + H+ + L-Homocysteine + Sulfite + Oxidized thioredoxin | cytosol | - | ABAYE0264 | -
S-adenosylhomocysteine nucleosidase | S-Adenosyl-L-homocysteine + H2O ⇌ Adenine + S-Ribosyl-L-homocysteine | cytosol | 3.2.2.9 | ABAYE3028 or ABAYE3846 | -
Homoserine O trans acetylase | Acetyl-CoA + L-Homoserine ⇌ O Acetyl L homoserine C6H11NO4 + CoA | cytosol | 2.3.1.31 | ABAYE3293 | -

Genes: ABAYE0405, ABAYE2822, metG, ABAYE0022, ABAYE2118, ABAYE3028, ABAYE3846, ABAYE3293, ABAYE1970, ABAYE0264, glyA

Subsystem: Methionine metabolism